376_genome (pavan-kumar-s/community_modelling): propanoyl CoA degradation I
Organism: an organism or community that the file does not name
4 reactions and 5 genes.

- L-methylmalonyl-CoA <=> Succinyl-CoA in the cytosol. (R)-Methylmalonyl-CoA CoA-carbonylmutase (EC 5.4.99.2), encoded by NODE_1_1865402_1867522 and NODE_1_1863487_1865379. KEGG R00833; MetaNetX MNXR101661.
- ATP + H2CO3 + Propionyl-CoA => H+ + ADP + Phosphate + D-methylmalonyl-CoA in the cytosol. Propanoyl-CoA:carbon-dioxide ligase (ADP-forming) (EC 6.4.1.3), encoded by NODE_5_250906_249434 or NODE_6_107474_109015 or NODE_7_17840_19375. KEGG R01859; MetaNetX MNXR103100.
- L-methylmalonyl-CoA <=> D-methylmalonyl-CoA in the cytosol. Methylmalonyl-CoA epimerase (EC 5.1.99.1), no gene assigned. KEGG R02765; MetaNetX MNXR101657.
- 4 H+ + ATP + H2CO3 + Butyryl-CoA => ADP + Phosphate + Ethylmalonyl-CoA in the cytosol. butanoyl-CoA:carbon-dioxide ligase (ADP-forming) (EC 6.4.1.3), encoded by NODE_5_250906_249434 or NODE_6_107474_109015 or NODE_7_17840_19375. KEGG R08924; MetaNetX MNXR112415.